# Teichoic acid biosynthesis - Flavobacterium psychrophilum v4-33
KEGG pathway fpk00552
Organism: Flavobacterium psychrophilum v4-33 (Prokaryotes > Bacteria > Bacteroidota > Flavobacterium)
Derived from the reference map by orthology, which does not show that the pathway is active here.
Class: Metabolism > Glycan biosynthesis and metabolism

Teichoic acids (TAs) are a class of cell surface glycopolymers found in the cell wall of Gram-positive bacteria. They are anionic polymers consisting of glycerol phosphate (GroP) or ribitol phosphate (RboP) repeat units linked by phosphodiester bonds. There are two types of teichoic acids: wall teichoic acid (WTA), which is attached to peptidoglycan by a disaccharide linkage unit, and lipoteichoic acid (LTA), which is attached to the plasma membrane by the Glc-DAG anchor. The repat units of both WTA and LTA may further be modified by glycosyl residues and/or D-alanine esters, generating structural variations.

Reactions
di-trans,poly-cis-Undecaprenyl diphosphate => di-trans,poly-cis-Undecaprenyl phosphate. di-trans,poly-cis-Undecaprenyl diphosphate + H2O <=> di-trans,poly-cis-Undecaprenyl phosphate + Orthophosphate (R05627, EC 3.6.1.27). Catalysed by undecaprenyl-diphosphatase: IA06_11650; undecaprenyl-diphosphatase: IA06_10200.
